# Cardiolipin Biosynthesis CL(8:0/16:0/i-19:0/i-21:0) (SMP0234594)

Organism: Homo sapiens
Category: Metabolite Pathway / Metabolic

## Summary
Cardiolipin (CL) is an important component of the inner mitochondrial membrane where it constitutes about 20% of the total lipid composition. It is essential for the optimal function of numerous enzymes that are involved in mitochondrial energy metabolism (Wikipedia). Cardiolipin biosynthesis occurs mainly in the mitochondria, but there also exists an alternative synthesis route for CDP-diacylglycerol that takes place in the endoplasmic reticulum. This second route may supplement this pathway. All membrane-localized enzymes are coloured dark green in the image. First, dihydroxyacetone phosphate (or glycerone phosphate) from glycolysis is used by the cytosolic enzyme glycerol-3-phosphate dehydrogenase [NAD(+)] to synthesize sn-glycerol 3-phosphate. Second, the mitochondrial outer membrane enzyme glycerol-3-phosphate acyltransferase esterifies an acyl-group to the sn-1 position of sn-glycerol 3-phosphate to form 1-acyl-sn-glycerol 3-phosphate (lysophosphatidic acid or LPA). Third, the enzyme 1-acyl-sn-glycerol-3-phosphate acyltransferase converts LPA into phosphatidic acid (PA or 1,2-diacyl-sn-glycerol 3-phosphate) by esterifying an acyl-group to the sn-2 position of the glycerol backbone. PA is then transferred to the inner mitochondrial membrane to continue cardiolipin synthesis. Fourth, magnesium-dependent phosphatidate cytidylyltransferase catalyzes the conversion of PA into CDP-diacylglycerol. Fifth, CDP-diacylglycerol--glycerol-3-phosphate 3-phosphatidyltransferase synthesizes phosphatidylglycerophosphate (PGP). Sixth, phosphatidylglycerophosphatase and protein-tyrosine phosphatase dephosphorylates PGP to form phosphatidylglycerol (PG). Last, cardiolipin synthase catalyzes the synthesis of cardiolipin by transferring a phosphatidyl group from a second CDP-diacylglycerol to PG. It requires a divalent metal cation cofactor.

## Proteins
Glycerol-3-phosphate dehydrogenase [NAD(+)], cytoplasmic (GPD1, P21695); 1-Acyl-sn-glycerol-3-phosphate acyltransferase epsilon (AGPAT5, Q9NUQ2); Phosphatidate cytidylyltransferase 2 (CDS2, O95674); CDP-diacylglycerol--glycerol-3-phosphate 3-phosphatidyltransferase, mitochondrial (PGS1, Q32NB8); Phosphatidylglycerophosphatase and protein-tyrosine phosphatase 1 (PTPMT1, Q8WUK0); Cardiolipin synthase (CRLS1, Q9UJA2); Glycerol-3-phosphate acyltransferase

## Genes in the diagram
GPAM

## Metabolites
CDP-DG(i-19:0/i-21:0); Coenzyme A; Cytidine monophosphate; Cytidine triphosphate; Dihydroxyacetone phosphate; Glycerol 3-phosphate; Hydrogen Ion; LysoPA(8:0/0:0); NAD; NADH; Octanoyl-CoA; PA(8:0/16:0); PG(16:0/16:0); Phosphate; Pyrophosphate; Water

## Reactions among these elements
1. Dihydroxyacetone phosphate + NADH => Glycerol 3-phosphate + NAD; catalysed by Glycerol-3-phosphate dehydrogenase [NAD(+)], cytoplasmic (GPD1)
2. Octanoyl-CoA + Glycerol 3-phosphate => Coenzyme A + LysoPA(8:0/0:0); catalysed by Glycerol-3-phosphate acyltransferase (GPAM)

## References
PMID 16678169, PMID 21173190, PMID 22409430, PMID 16460752, PMID 24549054, PMID 7772607, PMID 14702039, PMID 17974005